Pathway: Vitamin B6 metabolism - Pseudomonas sp. VLB120
KEGG pathway psv00750
Organism: Pseudomonas sp. VLB120 (Prokaryotes > Bacteria > other Gammaproteobacteria > Pseudomonas)
Projected from a reference pathway through KEGG orthologs, so not all of it need apply to this organism.
Only part of this genome's gene assignments is listed here.
Class: Metabolism > Metabolism of cofactors and vitamins

Pyridoxal phosphate biosynthesis, erythrose-4P => pyridoxal-P (module M00124, complete in this genome):
Step 1: D-Erythrose 4-phosphate <=> 4-Phospho-D-erythronate. D-Erythrose 4-phosphate + NAD+ + H2O <=> 4-Phospho-D-erythronate + NADH + H+ (R01825, EC 1.2.1.72). Catalysed by D-erythrose 4-phosphate dehydrogenase: PVLB_02360.
Step 2: 4-Phospho-D-erythronate <=> 2-Oxo-3-hydroxy-4-phosphobutanoate. 4-Phospho-D-erythronate + NAD+ <=> 2-Oxo-3-hydroxy-4-phosphobutanoate + NADH + H+ (R04210, EC 1.1.1.290). Catalysed by erythronate-4-phosphate dehydrogenase: PVLB_07790.
Step 3: 2-Oxo-3-hydroxy-4-phosphobutanoate <=> O-Phospho-4-hydroxy-L-threonine. O-Phospho-4-hydroxy-L-threonine + 2-Oxoglutarate <=> 2-Oxo-3-hydroxy-4-phosphobutanoate + L-Glutamate (R05085, EC 2.6.1.52). Catalysed by phosphoserine aminotransferase: PVLB_06505.
Step 4: O-Phospho-4-hydroxy-L-threonine => 2-Amino-3-oxo-4-phosphonooxybutyrate. O-Phospho-4-hydroxy-L-threonine + NAD+ <=> 2-Amino-3-oxo-4-phosphonooxybutyrate + NADH + H+ (R05681, EC 1.1.1.262). Catalysed by 4-hydroxythreonine-4-phosphate dehydrogenase: pdxA (PVLB_23195).
Step 5: 2-Amino-3-oxo-4-phosphonooxybutyrate => 3-Amino-2-oxopropyl phosphate. 2-Amino-3-oxo-4-phosphonooxybutyrate <=> 3-Amino-2-oxopropyl phosphate + CO2 (R07406, EC 1.1.1.262). Catalysed by 4-hydroxythreonine-4-phosphate dehydrogenase: pdxA.
Step 6: 3-Amino-2-oxopropyl phosphate => Pyridoxine phosphate. 3-Amino-2-oxopropyl phosphate + 1-Deoxy-D-xylulose 5-phosphate <=> Pyridoxine phosphate + Orthophosphate + 2 H2O (R05838, EC 2.6.99.2). Catalysed by pyridoxine 5-phosphate synthase: PVLB_05200.
Step 7: Pyridoxine phosphate => Pyridoxal phosphate. Pyridoxine phosphate + Oxygen <=> Hydrogen peroxide + Pyridoxal phosphate (R00278, EC 1.4.3.5). Catalysed by pyridoxamine 5'-phosphate oxidase: PVLB_05625.

Further reactions:
* O-Phospho-4-hydroxy-L-threonine => 4-Hydroxy-L-threonine. O-Phospho-4-hydroxy-L-threonine + H2O <=> 4-Hydroxy-L-threonine + Orthophosphate (R05086, EC 4.2.3.1). Catalysed by threonine synthase: PVLB_19785.
* Pyridoxal => Pyridoxal phosphate. ATP + Pyridoxal <=> ADP + Pyridoxal phosphate (R00174, EC 2.7.1.35). Catalysed by pyridoxine kinase: PVLB_25380.
* Pyridoxine <=> Pyridoxal. Pyridoxine + Oxygen <=> Pyridoxal + Hydrogen peroxide (R01711, EC 1.4.3.5). Catalysed by pyridoxamine 5'-phosphate oxidase: PVLB_05625.
* Pyridoxine => Pyridoxine phosphate. ATP + Pyridoxine <=> ADP + Pyridoxine phosphate (R01909, EC 2.7.1.35). Catalysed by pyridoxine kinase: PVLB_25380.
* Pyridoxamine phosphate => Pyridoxal phosphate. Pyridoxamine phosphate + H2O + Oxygen <=> Pyridoxal phosphate + Ammonia + Hydrogen peroxide (R00277, EC 1.4.3.5). Catalysed by pyridoxamine 5'-phosphate oxidase: PVLB_05625.
* Pyridoxamine <=> Pyridoxal. Pyridoxamine + H2O + Oxygen <=> Pyridoxal + Ammonia + Hydrogen peroxide (R01710, EC 1.4.3.5). Catalysed by pyridoxamine 5'-phosphate oxidase: PVLB_05625.
* Pyridoxamine => Pyridoxamine phosphate. ATP + Pyridoxamine <=> ADP + Pyridoxamine phosphate (R02493, EC 2.7.1.35). Catalysed by pyridoxine kinase: PVLB_25380.

Modules complete in this genome:
* Pyridoxal phosphate biosynthesis, erythrose-4P => pyridoxal-P (M00124)
